Pentose and glucuronate interconversions in Moorella thermoacetica (strain ATCC 39073)
Subsystem of Path2Models BMID000000141240, a genome-scale metabolic model of Moorella thermoacetica (strain ATCC 39073). It holds 5 reactions and 8 genes.
The model assigns no subsystems; reactions are grouped by the KEGG pathway of their KEGG reaction, so a group may be only a fragment of its pathway. Arrows are two-way because the pipeline did not curate directions.

reaction | equation | compartment | EC | gene rule | PMID
MNXR4653_i: D-Ribulose-5-phosphate 3-epimerase | D-xylulose 5-phosphate(2-) <=> D-ribulose 5-phosphate(2-) | intracellular | 5.1.3.1 | Moth_0914 or MetaCyc_GH0A_951_MONOMER | -
MNXR35620_i: ATP:D-xylulose 5-phosphotransferase | H(+) + D-xylulose 5-phosphate(2-) + ADP <=> ATP + D-Xylulose | intracellular | 2.7.1.17 | Moth_2025 | -
MNXR37123_i: UTP:alpha-D-glucose-1-phosphate uridylyltransferase | H(+) + diphosphate(3-) + UDP-D-glucose(2-) <=> H(+) + UTP (3-) + alpha-D-glucose 1-phosphate(2-) | intracellular | 2.7.7.9 | Moth_1369 or MetaCyc_GH0A_1426_MONOMER | -
MNXR3421_i: D-Mannonate:NAD+ 5-oxidoreductase | H(+) + NADH(2-) + D-fructuronate <=> D-mannonate + NAD(+) | intracellular | 1.1.1.57 | Moth_0429 | -
MNXR3617_i: D-mannonate hydro-lyase | H2O + 2-dehydro-3-deoxy-D-gluconate <=> D-mannonate | intracellular | 4.2.1.8 | Moth_0430 or MetaCyc_GH0A_453_MONOMER | -